# Cyanoamino acid metabolism - Neisseria meningitidis 8013 (serogroup C)
KEGG pathway nmt00460
Organism: Neisseria meningitidis 8013 (serogroup C) (Prokaryotes > Bacteria > Betaproteobacteria > Neisseria)
The steps and any description are KEGG's general ones. This genome's genes are matched to them by orthology.
Class: Metabolism > Metabolism of other amino acids

Reactions:
* L-Asparagine => L-Aspartate. L-Asparagine + H2O <=> L-Aspartate + Ammonia (R00485, EC 3.5.1.1). Catalysed by L-asparaginase: NMV_0682.
* 3-Cyano-L-alanine => gamma-Glutamyl-beta-cyanoalanine. 3-Cyano-L-alanine + L-Glutamate <=> gamma-Glutamyl-beta-cyanoalanine + H2O (R03970, EC 2.3.2.2). Catalysed by gamma-glutamyltranspeptidase / glutathione hydrolase: ggt (NMV_1340).
* 3-Aminopropiononitrile => gamma-Glutamyl-beta-aminopropiononitrile. 3-Aminopropiononitrile + L-Glutamate <=> gamma-Glutamyl-beta-aminopropiononitrile + H2O (R03971, EC 2.3.2.2). Catalysed by gamma-glutamyltranspeptidase / glutathione hydrolase: ggt.
* Glycine <=> L-Serine. 5,10-Methylenetetrahydrofolate + Glycine + H2O <=> Tetrahydrofolate + L-Serine (R00945, EC 2.1.2.1). Catalysed by glycine hydroxymethyltransferase: glyA (NMV_1343).
